One subsystem of Clostridium ljungdahlii DSM 13528 (matthiaskoenig/cy3sbml), a genome-scale metabolic model of Clostridium ljungdahlii DSM 13528: 53 reactions and 12 genes.

reaction | equation | compartment | EC | gene rule | PMID
Acetyl-CoA carboxylase | Acetyl-CoA + ATP + Bicarbonate → ADP + H+ + Malonyl-CoA + Phosphate | cytosol | 6.4.1.2 | CLJU_RS20745 and CLJU_RS20735 and CLJU_RS20740 and CLJU_RS20755 | -
Malonyl-CoA-ACP transacylase | Acyl carrier protein + Malonyl-CoA ⇌ CoA + Malonyl-[acyl-carrier protein] | cytosol | 2.3.1.-, 2.3.1.0, 2.3.1.39 | CLJU_RS06285 and CLJU_RS20770 | -
3-oxoacyl-[acyl-carrier-protein] synthase (n-C10:0) | H+ + Malonyl-[acyl-carrier protein] + Octanoyl-ACP (n-C8:0ACP) → 3-Oxodecanoyl-[acyl-carrier protein] + Acyl carrier protein + CO2 | cytosol | 2.3.1.86 | CLJU_RS20760 | -
3-oxoacyl-[acyl-carrier-protein] reductase (n-C10:0) | 3-Oxodecanoyl-[acyl-carrier protein] + H+ + NADPH ⇌ (R)-3-Hydroxydecanoyl-[acyl-carrier protein] + NADP+ | cytosol | 1.1.1.100, 2.3.1.-, 2.3.1.85 | CLJU_RS17225 or CLJU_RS20765 | -
3-hydroxyacyl-[acyl-carrier-protein] dehydratase (n-C10:0) | (R)-3-Hydroxydecanoyl-[acyl-carrier protein] → H2O + Trans-Dec-2-enoyl-[acyl-carrier protein] | cytosol | 2.3.1.-, 2.3.1.85, 2.3.1.86 | CLJU_RS20750 | -
Enoyl-[acyl-carrier-protein] reductase (NADH) (n-C10:0) | H+ + NADH + Trans-Dec-2-enoyl-[acyl-carrier protein] → Decanoyl-ACP (n-C10:0ACP) + NAD+ | cytosol | 2.3.1.- | CLJU_RS20775 | -
3-oxoacyl-[acyl-carrier-protein] synthase (n-C12:0) | Decanoyl-ACP (n-C10:0ACP) + H+ + Malonyl-[acyl-carrier protein] → 3-Oxododecanoyl-[acyl-carrier protein] + Acyl carrier protein + CO2 | cytosol | 2.3.1.86 | CLJU_RS20760 | -
3-oxoacyl-[acyl-carrier-protein] reductase (n-C12:0) | 3-Oxododecanoyl-[acyl-carrier protein] + H+ + NADPH ⇌ (R)-3-Hydroxydodecanoyl-[acyl-carrier protein] + NADP+ | cytosol | 1.1.1.100, 2.3.1.-, 2.3.1.85 | CLJU_RS17225 or CLJU_RS20765 | -
3-hydroxyacyl-[acyl-carrier-protein] dehydratase (n-C12:0) | (R)-3-Hydroxydodecanoyl-[acyl-carrier protein] → H2O + Trans-Dodec-2-enoyl-[acyl-carrier protein] | cytosol | 2.3.1.-, 2.3.1.85, 2.3.1.86 | CLJU_RS20750 | -
Enoyl-[acyl-carrier-protein] reductase (NADH) (n-C12:0) | H+ + NADH + Trans-Dodec-2-enoyl-[acyl-carrier protein] → Dodecanoyl-ACP (n-C12:0ACP) + NAD+ | cytosol | 2.3.1.- | CLJU_RS20775 | -
3-oxoacyl-[acyl-carrier-protein] synthase (n-C14:0) | Dodecanoyl-ACP (n-C12:0ACP) + H+ + Malonyl-[acyl-carrier protein] → 3-Oxotetradecanoyl-[acyl-carrier protein] + Acyl carrier protein + CO2 | cytosol | 2.3.1.86 | CLJU_RS20760 | -
3-oxoacyl-[acyl-carrier-protein] reductase (n-C14:0) | 3-Oxotetradecanoyl-[acyl-carrier protein] + H+ + NADPH ⇌ (R)-3-Hydroxytetradecanoyl-[acyl-carrier protein] + NADP+ | cytosol | 1.1.1.100, 2.3.1.-, 2.3.1.85 | CLJU_RS17225 or CLJU_RS20765 | -
3-hydroxyacyl-[acyl-carrier-protein] dehydratase (n-C14:0) | (R)-3-Hydroxytetradecanoyl-[acyl-carrier protein] → H2O + Trans-Tetradec-2-enoyl-[acyl-carrier protein] | cytosol | 2.3.1.-, 2.3.1.85, 2.3.1.86 | CLJU_RS20750 | -
Enoyl-[acyl-carrier-protein] reductase (NADH) (n-C14:0) | H+ + NADH + Trans-Tetradec-2-enoyl-[acyl-carrier protein] → Myristoyl-ACP (n-C14:0ACP) + NAD+ | cytosol | 2.3.1.- | CLJU_RS20775 | -
3-oxoacyl-[acyl-carrier-protein] synthase (n-C16:0) | H+ + Malonyl-[acyl-carrier protein] + Myristoyl-ACP (n-C14:0ACP) → 3-Oxohexadecanoyl-[acyl-carrier protein] + Acyl carrier protein + CO2 | cytosol | 2.3.1.86 | CLJU_RS20760 | -
3-oxoacyl-[acyl-carrier-protein] reductase (n-C16:0) | 3-Oxohexadecanoyl-[acyl-carrier protein] + H+ + NADPH ⇌ R-3-hydroxypalmitoyl-[acyl-carrier protein] + NADP+ | cytosol | 1.1.1.100, 2.3.1.-, 2.3.1.85 | CLJU_RS20765 or CLJU_RS17225 | -
3-hydroxyacyl-[acyl-carrier-protein] dehydratase (n-C16:0) | R-3-hydroxypalmitoyl-[acyl-carrier protein] → H2O + Trans-Hexadec-2-enoyl-[acyl-carrier protein] | cytosol | 2.3.1.-, 2.3.1.85, 2.3.1.86 | CLJU_RS20750 | -
Enoyl-[acyl-carrier-protein] reductase (NADH) (n-C16:0) | H+ + NADH + Trans-Hexadec-2-enoyl-[acyl-carrier protein] → NAD+ + Palmitoyl-ACP (n-C16:0ACP) | cytosol | 1.3.1.9 | CLJU_RS20775 | -
3-oxoacyl-[acyl-carrier-protein] synthase (n-C18:0) | H+ + Malonyl-[acyl-carrier protein] + Palmitoyl-ACP (n-C16:0ACP) → 3-Oxooctadecanoyl-[acyl-carrier protein] + Acyl carrier protein + CO2 | cytosol | 2.3.1.41 | CLJU_RS20760 | -
3-oxoacyl-[acyl-carrier-protein] reductase (n-C18:0) | 3-Oxooctadecanoyl-[acyl-carrier protein] + H+ + NADPH ⇌ (R)-3-Hydroxyoctadecanoyl-[acyl-carrier protein] + NADP+ | cytosol | 1.1.1.100 | CLJU_RS20765 or CLJU_RS17225 | -
3-hydroxyacyl-[acyl-carrier-protein] dehydratase (n-C18:0) | (R)-3-Hydroxyoctadecanoyl-[acyl-carrier protein] → H2O + Trans-octadec-2-enoyl-[acyl-carrier protein] | cytosol | 2.3.1.-, 4.2.1.-, 4.2.1.61 | CLJU_RS20750 | -
Enoyl-[acyl-carrier-protein] reductase (NADH) (n-C18:0) | H+ + NADH + Trans-octadec-2-enoyl-[acyl-carrier protein] → NAD+ + Octadecanoyl-ACP (n-C18:0ACP) | cytosol | 1.3.1.9 | CLJU_RS20775 | -
Acetyl-CoA ACP transacylase | Acyl carrier protein + Acetyl-CoA ⇌ Acetyl-ACP + CoA | cytosol | 2.3.1.-, 2.3.1.179, 2.3.1.180 | CLJU_RS06285 and CLJU_RS20780 | -
Beta-ketoacyl-ACP synthase | Acetyl-ACP + H+ + Malonyl-[acyl-carrier protein] → Acyl carrier protein + Acetoacetyl-ACP + CO2 | cytosol | 2.3.1.-, 2.3.1.179, 2.3.1.180 | CLJU_RS20760 | -
3-oxoacyl-[acyl-carrier-protein] reductase (n-C4:0) | Acetoacetyl-ACP + H+ + NADPH ⇌ (3R)-3-Hydroxyacyl-[acyl-carrier protein] + NADP+ | cytosol | 1.1.1.100 | CLJU_RS17225 or CLJU_RS20765 | -
3-hydroxyacyl-[acyl-carrier-protein] dehydratase (n-C4:0) | (3R)-3-Hydroxyacyl-[acyl-carrier protein] → But-2-enoyl-[acyl-carrier protein] + H2O | cytosol | 4.2.1.58 | CLJU_RS20750 | -
Enoyl-[acyl-carrier-protein] reductase (NADH) (n-C4:0) | But-2-enoyl-[acyl-carrier protein] + H+ + NADH → Butyryl-ACP (n-C4:0ACP) + NAD+ | cytosol | 2.3.1.- | CLJU_RS20775 | -
3-oxoacyl-[acyl-carrier-protein] synthase (n-C6:0) | Butyryl-ACP (n-C4:0ACP) + H+ + Malonyl-[acyl-carrier protein] → 3-Oxohexanoyl-[acyl-carrier protein] + Acyl carrier protein + CO2 | cytosol | 2.3.1.86 | CLJU_RS20760 | -
3-oxoacyl-[acyl-carrier-protein] reductase (n-C6:0) | 3-Oxohexanoyl-[acyl-carrier protein] + H+ + NADPH ⇌ (R)-3-Hydroxyhexanoyl-[acyl-carrier protein] + NADP+ | cytosol | 1.1.1.100, 2.3.1.-, 2.3.1.85 | CLJU_RS17225 or CLJU_RS20765 | -
3-hydroxyacyl-[acyl-carrier-protein] dehydratase (n-C6:0) | (R)-3-Hydroxyhexanoyl-[acyl-carrier protein] → H2O + Trans-Hex-2-enoyl-[acyl-carrier protein] | cytosol | 2.3.1.-, 2.3.1.85, 2.3.1.86 | CLJU_RS20750 | -
Enoyl-[acyl-carrier-protein] reductase (NADH) (n-C6:0) | H+ + NADH + Trans-Hex-2-enoyl-[acyl-carrier protein] → Hexanoyl-ACP (n-C6:0ACP) + NAD+ | cytosol | 2.3.1.- | CLJU_RS20775 | -
3-oxoacyl-[acyl-carrier-protein] synthase (n-C8:0) | H+ + Hexanoyl-ACP (n-C6:0ACP) + Malonyl-[acyl-carrier protein] → 3-Oxooctanoyl-[acyl-carrier protein] + Acyl carrier protein + CO2 | cytosol | 2.3.1.86 | CLJU_RS20760 | -
3-oxoacyl-[acyl-carrier-protein] reductase (n-C8:0) | 3-Oxooctanoyl-[acyl-carrier protein] + H+ + NADPH ⇌ (R)-3-Hydroxyoctanoyl-[acyl-carrier protein] + NADP+ | cytosol | 1.1.1.100, 2.3.1.-, 2.3.1.85 | CLJU_RS17225 or CLJU_RS20765 | -
3-hydroxyacyl-[acyl-carrier-protein] dehydratase (n-C8:0) | (R)-3-Hydroxyoctanoyl-[acyl-carrier protein] → H2O + Trans-Oct-2-enoyl-[acyl-carrier protein] | cytosol | 2.3.1.-, 2.3.1.85, 2.3.1.86 | CLJU_RS20750 | -
Enoyl-[acyl-carrier-protein] reductase (NADH) (n-C8:0) | H+ + NADH + Trans-Oct-2-enoyl-[acyl-carrier protein] → NAD+ + Octanoyl-ACP (n-C8:0ACP) | cytosol | 2.3.1.- | CLJU_RS20775 | -
Trans-2-decenoyl-ACP isomerase | Trans-Dec-2-enoyl-[acyl-carrier protein] ⇌ Cis-dec-3-enoyl-[acyl-carrier protein] (n-C10:1) | cytosol | - | - | -
3-oxoacyl-[acyl-carrier-protein] synthase (n-C12:1) | Cis-dec-3-enoyl-[acyl-carrier protein] (n-C10:1) + H+ + Malonyl-[acyl-carrier protein] → 3-oxo-cis-dodec-5-enoyl-[acyl-carrier protein] + Acyl carrier protein + CO2 | cytosol | 2.3.1.41 | CLJU_RS20760 | -
3-oxoacyl-[acyl-carrier-protein] reductase (n-C12:1) | 3-oxo-cis-dodec-5-enoyl-[acyl-carrier protein] + H+ + NADPH → (R)-3-hydroxy-cis-dodec-5-enoyl-[acyl-carrier protein] + NADP+ | cytosol | 1.1.1.100 | CLJU_RS17225 or CLJU_RS20765 | -
3-hydroxyacyl-[acyl-carrier-protein] dehydratase (n-C12:1) | (R)-3-hydroxy-cis-dodec-5-enoyl-[acyl-carrier protein] → H2O + Trans-3-cis-5-dodecenoyl-[acyl-carrier protein] | cytosol | 4.2.1.61 | CLJU_RS20750 | -
Enoyl-[acyl-carrier-protein] reductase (NADH) (n-C12:1) | H+ + NADH + Trans-3-cis-5-dodecenoyl-[acyl-carrier protein] → Cis-dodec-5-enoyl-[acyl-carrier protein] (n-C12:1) + NAD+ | cytosol | 1.3.1.9 | CLJU_RS20775 | -
3-oxoacyl-[acyl-carrier-protein] synthase (n-C14:1) | Cis-dodec-5-enoyl-[acyl-carrier protein] (n-C12:1) + H+ + Malonyl-[acyl-carrier protein] → 3-oxo-cis-myristol-7-eoyl-[acyl-carrier protein] + Acyl carrier protein + CO2 | cytosol | 2.3.1.41 | CLJU_RS20760 | -
3-oxoacyl-[acyl-carrier-protein] reductase (n-C14:1) | 3-oxo-cis-myristol-7-eoyl-[acyl-carrier protein] + H+ + NADPH → (R)-3-hydroxy-cis-myristol-7-eoyl-[acyl-carrier protein] + NADP+ | cytosol | 1.1.1.100 | CLJU_RS17225 or CLJU_RS20765 | -
3-hydroxyacyl-[acyl-carrier-protein] dehydratase (n-C14:1) | (R)-3-hydroxy-cis-myristol-7-eoyl-[acyl-carrier protein] → H2O + Trans-3-cis-7-myristoleoyl-[acyl-carrier protein] | cytosol | 4.2.1.61 | CLJU_RS20750 | -
Enoyl-[acyl-carrier-protein] reductase (NADH) (n-C14:1) | H+ + NADH + Trans-3-cis-7-myristoleoyl-[acyl-carrier protein] → NAD+ + Cis-tetradec-7-enoyl-[acyl-carrier protein] (n-C14:1) | cytosol | 1.3.1.9 | CLJU_RS20775 | -
3-oxoacyl-[acyl-carrier-protein] synthase (n-C16:1) | H+ + Malonyl-[acyl-carrier protein] + Cis-tetradec-7-enoyl-[acyl-carrier protein] (n-C14:1) → 3-oxo-cis-palm-9-eoyl-[acyl-carrier protein] + Acyl carrier protein + CO2 | cytosol | 2.3.1.41 | CLJU_RS20760 | -
3-oxoacyl-[acyl-carrier-protein] reductase (n-C16:1) | 3-oxo-cis-palm-9-eoyl-[acyl-carrier protein] + H+ + NADPH → (R)-3-hydroxy-cis-palm-9-eoyl-[acyl-carrier protein] + NADP+ | cytosol | 1.1.1.100 | CLJU_RS20765 or CLJU_RS17225 | -
3-hydroxyacyl-[acyl-carrier-protein] dehydratase (n-C16:1) | (R)-3-hydroxy-cis-palm-9-eoyl-[acyl-carrier protein] → H2O + Trans-3-cis-9-palmitoleoyl-[acyl-carrier protein] | cytosol | 4.2.1.61 | CLJU_RS20750 | -
Enoyl-[acyl-carrier-protein] reductase (NADH) (n-C16:1) | H+ + NADH + Trans-3-cis-9-palmitoleoyl-[acyl-carrier protein] → Cis-hexadec-9-enoyl-[acyl-carrier protein] (n-C16:1) + NAD+ | cytosol | 1.3.1.9 | CLJU_RS20775 | -
3-oxoacyl-[acyl-carrier-protein] synthase (n-C18:1) | H+ + Cis-hexadec-9-enoyl-[acyl-carrier protein] (n-C16:1) + Malonyl-[acyl-carrier protein] → 3-oxo-cis-vacc-11-enoyl-[acyl-carrier protein] + Acyl carrier protein + CO2 | cytosol | 2.3.1.179 | CLJU_RS20760 | -
3-oxoacyl-[acyl-carrier-protein] reductase (n-C18:1) | 3-oxo-cis-vacc-11-enoyl-[acyl-carrier protein] + H+ + NADPH → (R)-3-hydroxy-cis-vacc-11-enoyl-[acyl-carrier protein] + NADP+ | cytosol | 1.1.1.100 | CLJU_RS20765 or CLJU_RS17225 | -
3-hydroxyacyl-[acyl-carrier-protein] dehydratase (n-C18:1) | (R)-3-hydroxy-cis-vacc-11-enoyl-[acyl-carrier protein] → H2O + Trans-3-cis-11-vacceoyl-[acyl-carrier protein] | cytosol | 4.2.1.61 | CLJU_RS20750 | -
Enoyl-[acyl-carrier-protein] reductase (NADH) (n-C18:1) | H+ + NADH + Trans-3-cis-11-vacceoyl-[acyl-carrier protein] → NAD+ + Cis-octadec-11-enoyl-[acyl-carrier protein] (n-C18:1) | cytosol | 1.3.1.9 | CLJU_RS20775 | -
Beta-ketoacyl-ACP synthase (2) | Acetyl-CoA + H+ + Malonyl-[acyl-carrier protein] → Acetoacetyl-ACP + CO2 + CoA | cytosol | 2.3.1.180 | CLJU_RS20780 | -

Genes: CLJU_RS20750, CLJU_RS17225, CLJU_RS20765, CLJU_RS20760, CLJU_RS20745, CLJU_RS20735, CLJU_RS20740, CLJU_RS20755, CLJU_RS06285, CLJU_RS20780, CLJU_RS20775, CLJU_RS20770

Subsystem: Fatty Acid  Biosynthesis